Lipopolysaccharide biosynthesis in an organism or community that the file does not name
Subsystem of 1496.5990.PATRIC.KEGGprot.bhi (csbl/cdifficile_diet_interactions), a genome-scale metabolic model of an organism or community that the file does not name. It holds 4 reactions and 4 genes.
The model file names no subsystems; reactions are grouped by the subsystem or pathway that their identifiers have in BiGG, VMH, KEGG or MetaCyc, so a group may be only a fragment of its pathway.
Gene identifiers with a prefix, such as era:ERE_05920, appear to be sequence matches in KEGG and can belong to other species.

1. 3-Deoxy-Manno-Octulosonate-8-Phosphatase, EC 3.1.3.45
   3-Deoxy-D-manno-octulosonate8-phosphate + H2O -> KDO + Phosphate  (cytosol)
   Genes: era:ERE_05920

2. CTP:3-deoxy-D-manno-octulosonate cytidylyltransferase, EC 2.7.7.38
   CTP + KDO -> CMP-KDO + PPi + H+  (cytosol)
   Genes: cmed:FE773_05215

3. Endotoxin Synthesis (myristoyl transferase), EC 2.3.1.-
   kdo2-lipid a + ACP <-> Lauroyl-KDO2-lipid IV(A) + Myristoyl-ACP  (cytosol)
   Genes: btrh:F543_17070

4. Udp-2,3-Bis(3-Hydroxytetradecanoyl)Glucosamine:2,3-Bis-(3-Hydroxytetradecanoyl)-Alpha-D-Glucosaminyl-1-Phosphate 2,3-Bis(3-Hydroxytetradecanoyl)-Glucosaminyltransferase, EC 2.4.1.182
   UDP-2,3-bis(3-hydroxytetradecanoyl)glucosamine + Lipid X <-> Lipid A disaccharide + UDP  (cytosol)
   Genes: bacc:BRDCF_p905

Genes: era:ERE_05920, btrh:F543_17070, bacc:BRDCF_p905, cmed:FE773_05215